Mannheimia_succiniciproducens_MBEL55E_SEED_model (yw595/SEED): Macromolecule biosynthesis
Organism: [Mannheimia] succiniciproducens MBEL55E
3 reactions and 100 genes.

- => Protein biosynthesis in the cytosol. Protein biosynthesis, encoded by peg.1449 and peg.586 and peg.158 and peg.159 and peg.1025 and peg.1026 and peg.1827 and peg.1828 and peg.980 and peg.426 and peg.2192 and peg.1819 and peg.324 and peg.1653 and peg.990 and peg.992 and peg.993 and peg.1155 and peg.445 and peg.447 and peg.448 and peg.758 and peg.2075 and peg.666 and peg.459 and peg.1756 and peg.1362 and peg.1945 and peg.1837 and peg.1642 and peg.1532 and peg.1904 and peg.1906 and peg.1907 and peg.1908 and peg.1909 and peg.1911 and peg.1912 and peg.1913 and peg.1914 and peg.1915 and peg.1916 and peg.1917 and peg.1918 and peg.1919 and peg.1920 and peg.1922 and peg.1923 and peg.1924 and peg.1925 and peg.1926 and peg.1927 and peg.1928 and peg.1929 and peg.1930 and peg.1931 and peg.1932 and peg.1806 and peg.334 and peg.200 and peg.201 and peg.202 and peg.465 and peg.1461 and peg.1202 and peg.1203 and peg.658 and peg.1647 and peg.1840 and peg.1249 and peg.421 and peg.418 and peg.1502 and peg.1503.
- => DNA replication in the cytosol. DNA replication, encoded by peg.2119 and peg.545 and peg.822 and peg.824 and peg.427 and peg.318 and peg.1031 and peg.1284 and peg.1765 and peg.541 and peg.818 and peg.1657 and peg.805 and peg.1652 and peg.553.
- => RNA transcription in the cytosol. RNA transcription, encoded by peg.1651 and peg.204 and peg.205 and peg.288 and peg.420 and peg.350 and peg.1357 and peg.2172 and peg.458 and peg.1905 and peg.162.